Pathway: Carbon metabolism - Candidatus Nitrosymbiomonas proteolyticus
KEGG pathway npy01200
Organism: Candidatus Nitrosymbiomonas proteolyticus (Prokaryotes > Bacteria > Armatimonadota > Nitrosymbiomonas)
Derived from the reference map by orthology, which does not show that the pathway is active here.
Class: Pathway map

Carbon metabolism is the most basic aspect of life. This map presents an overall view of central carbon metabolism, where the number of carbons is shown for each compound denoted by a circle, excluding a cofactor (CoA, CoM, THF, or THMPT) that is replaced by an asterisk. The map contains carbon utilization pathways of glycolysis (map00010), pentose phosphate pathway (map00030), and citrate cycle (map00020), and six known carbon fixation pathways (map00710 and map00720) as well as some pathways of methane metabolism (map00680). The six carbon fixation pathways are: (1) reductive pentose phosphate cycle (Calvin cycle) in plants and cyanobacteria that perform oxygenic photosynthesis, (2) reductive citrate cycle in photosynthetic green sulfur bacteria and some chemolithoautotrophs, (3) 3-hydroxypropionate bi-cycle in photosynthetic green nonsulfur bacteria, two variants of 4-hydroxybutyrate pathways in Crenarchaeota called (4) hydroxypropionate-hydroxybutyrate cycle and (5) dicarboxylate-hydroxybutyrate cycle, and (6) reductive acetyl-CoA pathway in methanogenic bacteria.

Glycolysis (Embden-Meyerhof pathway), glucose => pyruvate (module M00001, complete in this genome):
Step 1: alpha-D-Glucose => alpha-D-Glucose 6-phosphate. ATP + alpha-D-Glucose <=> ADP + alpha-D-Glucose 6-phosphate (R01786, EC 2.7.1.2). Catalysed by glucokinase: NPRO_22760.
Step 2: alpha-D-Glucose 6-phosphate <=> D-Fructose 6-phosphate (R13199, EC 5.3.1.9). Catalysed by glucose/mannose-6-phosphate isomerase: NPRO_25480.
Step 3: D-Fructose 6-phosphate => D-Fructose 1,6-bisphosphate. ATP + D-Fructose 6-phosphate <=> ADP + D-Fructose 1,6-bisphosphate (R00756, EC 2.7.1.11). Catalysed by 6-phosphofructokinase 1: NPRO_09400; ATP-dependent phosphofructokinase / diphosphate-dependent phosphofructokinase: NPRO_08960.
Step 4: D-Fructose 1,6-bisphosphate <=> Glycerone phosphate + D-Glyceraldehyde 3-phosphate (R01068, EC 4.1.2.13). Catalysed by fructose-bisphosphate aldolase, class I: NPRO_04530.
Step 5: Glycerone phosphate <=> D-Glyceraldehyde 3-phosphate. D-Glyceraldehyde 3-phosphate <=> Glycerone phosphate (R01015, EC 5.3.1.1). Catalysed by triosephosphate isomerase (TIM): NPRO_23210.
Step 6: D-Glyceraldehyde 3-phosphate <=> 3-Phospho-D-glyceroyl phosphate. D-Glyceraldehyde 3-phosphate + Orthophosphate + NAD+ <=> 3-Phospho-D-glyceroyl phosphate + NADH + H+ (R01061, EC 1.2.1.12). Catalysed by glyceraldehyde 3-phosphate dehydrogenase (phosphorylating): NPRO_14680.
Step 7: 3-Phospho-D-glyceroyl phosphate <=> 3-Phospho-D-glycerate. ATP + 3-Phospho-D-glycerate <=> ADP + 3-Phospho-D-glyceroyl phosphate (R01512, EC 2.7.2.3). Catalysed by phosphoglycerate kinase: NPRO_19070.
Step 8: 3-Phospho-D-glycerate <=> 2-Phospho-D-glycerate. 2-Phospho-D-glycerate <=> 3-Phospho-D-glycerate (R01518, EC 5.4.2.11, 5.4.2.12). Catalysed by 2,3-bisphosphoglycerate-dependent phosphoglycerate mutase: NPRO_18510; 2,3-bisphosphoglycerate-dependent phosphoglycerate mutase: NPRO_11730; 2,3-bisphosphoglycerate-independent phosphoglycerate mutase: NPRO_18080.
Step 9: 2-Phospho-D-glycerate <=> Phosphoenolpyruvate. 2-Phospho-D-glycerate <=> Phosphoenolpyruvate + H2O (R00658, EC 4.2.1.11). Catalysed by enolase 1/2/3: NPRO_04760.
Step 10: Phosphoenolpyruvate => Pyruvate. ATP + Pyruvate <=> ADP + Phosphoenolpyruvate (R00200, EC 2.7.1.40). Catalysed by pyruvate kinase: NPRO_09200.

Pentose phosphate pathway, non-oxidative phase, fructose-6P => ribose-5P (module M00007, complete in this genome):
Step 1: D-Fructose 6-phosphate + D-Glyceraldehyde 3-phosphate <=> D-Erythrose 4-phosphate + D-Xylulose 5-phosphate (R01067, EC 2.2.1.1). Catalysed by transketolase: NPRO_12680.
Step 2: D-Erythrose 4-phosphate + D-Fructose 6-phosphate <=> Sedoheptulose 7-phosphate + D-Glyceraldehyde 3-phosphate. Sedoheptulose 7-phosphate + D-Glyceraldehyde 3-phosphate <=> D-Erythrose 4-phosphate + D-Fructose 6-phosphate (R08575, EC 2.2.1.2). Catalysed by transaldolase: NPRO_13210.
Step 3: Sedoheptulose 7-phosphate + D-Glyceraldehyde 3-phosphate <=> D-Ribose 5-phosphate + D-Xylulose 5-phosphate (R01641, EC 2.2.1.1). Catalysed by transketolase: NPRO_12680.
Step 4: D-Xylulose 5-phosphate <=> D-Ribulose 5-phosphate. D-Ribulose 5-phosphate <=> D-Xylulose 5-phosphate (R01529, EC 5.1.3.1). Catalysed by ribulose-phosphate 3-epimerase: NPRO_02600.
Step 5: D-Ribulose 5-phosphate <=> D-Ribose 5-phosphate. D-Ribose 5-phosphate <=> D-Ribulose 5-phosphate (R01056, EC 5.3.1.6). Catalysed by ribose 5-phosphate isomerase B: NPRO_17960.

Citrate cycle, first carbon oxidation, oxaloacetate => 2-oxoglutarate (module M00010, complete in this genome):
Step 1: Oxaloacetate + Acetyl-CoA <=> Citrate. Citrate + CoA <=> Acetyl-CoA + H2O + Oxaloacetate (R00351, EC 2.3.3.1). Catalysed by citrate synthase: NPRO_11280.
Step 2: Citrate => Isocitrate. Citrate <=> cis-Aconitate + H2O (R01325, EC 4.2.1.3). Catalysed by aconitate hydratase: NPRO_08980. Then: Isocitrate <=> cis-Aconitate + H2O (R01900, EC 4.2.1.3). Catalysed by aconitate hydratase: NPRO_08980. Alternatively: Citrate <=> Isocitrate (R01324, EC 4.2.1.3). Catalysed by aconitate hydratase: NPRO_08980.
Step 3: Isocitrate => 2-Oxoglutarate. Isocitrate + NADP+ <=> Oxalosuccinate + NADPH + H+ (R01899, EC 1.1.1.42). Catalysed by isocitrate dehydrogenase: NPRO_25250. Then: Oxalosuccinate <=> 2-Oxoglutarate + CO2 (R00268, EC 1.1.1.42). Catalysed by isocitrate dehydrogenase: NPRO_25250. Alternatively: Isocitrate + NADP+ <=> 2-Oxoglutarate + CO2 + NADPH + H+ (R00267, EC 1.1.1.42). Catalysed by isocitrate dehydrogenase: NPRO_25250. Alternatively: Isocitrate + NAD+ <=> 2-Oxoglutarate + CO2 + NADH + H+ (R00709, EC 1.1.1.41). Catalysed by isocitrate dehydrogenase (NAD+): NPRO_18070.

Glycine cleavage system (module M00621, complete in this genome):
Step 1: Glycine + Lipoylprotein <=> [Protein]-S8-aminomethyldihydrolipoyllysine + CO2 (R03425, EC 1.4.4.2). Catalysed by glycine cleavage system P protein (glycine dehydrogenase) subunit 1: NPRO_16510; glycine cleavage system P protein (glycine dehydrogenase) subunit 2: NPRO_16640.
Step 2: [Protein]-S8-aminomethyldihydrolipoyllysine + Tetrahydrofolate <=> Dihydrolipoylprotein + 5,10-Methylenetetrahydrofolate + Ammonia (R04125, EC 2.1.2.10). Catalysed by glycine cleavage system T protein (aminomethyltransferase): NPRO_23450.
Step 3: Dihydrolipoylprotein => Lipoylprotein. Dihydrolipoylprotein + NAD+ <=> Lipoylprotein + NADH + H+ (R03815, EC 1.8.1.4). Catalysed by dihydrolipoyl dehydrogenase: NPRO_03600.
Step 4: From the substrate of step 2: Glycine + Tetrahydrofolate => Ammonia + 5,10-Methylenetetrahydrofolate. Glycine + Tetrahydrofolate + NAD+ <=> 5,10-Methylenetetrahydrofolate + Ammonia + CO2 + NADH + H+ (R01221, EC 1.4.1.27). Catalysed by glycine cleavage system P protein (glycine dehydrogenase) subunit 1: NPRO_16510; glycine cleavage system P protein (glycine dehydrogenase) subunit 2: NPRO_16640; dihydrolipoyl dehydrogenase: NPRO_03600; glycine cleavage system T protein (aminomethyltransferase): NPRO_23450; glycine cleavage system H protein: NPRO_16500.

Citrate cycle (TCA cycle, Krebs cycle) (module M00009, partly present):
Step 1: Acetyl-CoA + Oxaloacetate <=> Citrate. Reaction R00351 (NPRO_11280), as in step 1 of module M00010.
Step 2: Citrate => Isocitrate. Reaction R01325 (NPRO_08980), as in step 2 of module M00010. Then: Reaction R01900 (NPRO_08980), as in step 2 of module M00010. Alternatively: Reaction R01324 (NPRO_08980), as in step 2 of module M00010.
Step 3: Isocitrate => 2-Oxoglutarate. Reaction R01899 (NPRO_25250), as in step 3 of module M00010. Then: Reaction R00268 (NPRO_25250), as in step 3 of module M00010. Alternatively: Reaction R00267 (NPRO_25250), as in step 3 of module M00010. Alternatively: Reaction R00709 (NPRO_18070), as in step 3 of module M00010.
Step 4: 2-Oxoglutarate + Enzyme N6-(lipoyl)lysine => [Dihydrolipoyllysine-residue succinyltransferase] S-succinyldihydrolipoyllysine. Reaction R00621 then R03316 or R01700. No gene is listed for this step.
Step 5: [Dihydrolipoyllysine-residue succinyltransferase] S-succinyldihydrolipoyllysine => Succinyl-CoA + Enzyme N6-(dihydrolipoyl)lysine. Reaction R02570. No gene is listed for this step.
Step 6: Enzyme N6-(dihydrolipoyl)lysine => Enzyme N6-(lipoyl)lysine. Enzyme N6-(dihydrolipoyl)lysine + NAD+ <=> Enzyme N6-(lipoyl)lysine + NADH + H+ (R07618, EC 1.8.1.4). Catalysed by dihydrolipoyl dehydrogenase: NPRO_03600.
Alternative to steps 4-5: 2-Oxoglutarate <=> Succinyl-CoA. 2 Reduced ferredoxin + Succinyl-CoA + CO2 + 2 H+ <=> 2 Oxidized ferredoxin + 2-Oxoglutarate + CoA (R01197, EC 1.2.7.11, 1.2.7.3). Catalysed by 2-oxoglutarate/2-oxoacid ferredoxin oxidoreductase subunit alpha: NPRO_12970; 2-oxoglutarate/2-oxoacid ferredoxin oxidoreductase subunit beta: NPRO_12960.
Step 7: Succinyl-CoA <=> Succinate. ATP + Succinate + CoA <=> ADP + Orthophosphate + Succinyl-CoA (R00405, EC 6.2.1.5). Catalysed by succinyl-CoA synthetase alpha subunit: NPRO_16690; succinyl-CoA synthetase beta subunit: NPRO_23400.
Step 8: Succinate <=> Fumarate. Quinone + Succinate <=> Hydroquinone + Fumarate (R02164, EC 1.3.5.1). Catalysed by succinate dehydrogenase flavoprotein subunit: NPRO_03370, NPRO_14450; succinate dehydrogenase iron-sulfur subunit: NPRO_08330, NPRO_18970; succinate dehydrogenase cytochrome b subunit: NPRO_04770.
Step 9: Fumarate <=> (S)-Malate. Reaction R01082. No gene is listed for this step.
Step 10: (S)-Malate => Oxaloacetate. Reaction R00342 or R00361. No gene is listed for this step.

Serine biosynthesis, glycerate-3P => serine (module M00020, partly present):
Step 1: 3-Phospho-D-glycerate => 3-Phosphonooxypyruvate. 3-Phospho-D-glycerate + NAD+ <=> 3-Phosphonooxypyruvate + NADH + H+ (R01513, EC 1.1.1.95). Catalysed by D-3-phosphoglycerate dehydrogenase / 2-oxoglutarate reductase: NPRO_10390.
Step 2: 3-Phosphonooxypyruvate => O-Phospho-L-serine. O-Phospho-L-serine + 2-Oxoglutarate <=> 3-Phosphonooxypyruvate + L-Glutamate (R04173, EC 2.6.1.52). Catalysed by phosphoserine aminotransferase: NPRO_08550.
Step 3: O-Phospho-L-serine => L-Serine. Reaction R00582. No gene is listed for this step.

Further reactions:
Acetyl-CoA => Malonyl-CoA. ATP + Acetyl-CoA + HCO3- <=> ADP + Orthophosphate + Malonyl-CoA (R00742, EC 6.4.1.2). Catalysed by acetyl-CoA carboxylase, biotin carboxylase subunit: NPRO_09500; acetyl-CoA carboxylase carboxyl transferase subunit alpha: NPRO_12590; acetyl-CoA carboxylase carboxyl transferase subunit beta: NPRO_12600; acetyl-CoA carboxylase biotin carboxyl carrier protein: NPRO_00510, NPRO_09520.
(S)-3-Hydroxybutanoyl-CoA <=> Acetoacetyl-CoA. (S)-3-Hydroxybutanoyl-CoA + NAD+ <=> Acetoacetyl-CoA + NADH + H+ (R01975, EC 1.1.1.35). Catalysed by 3-hydroxyacyl-CoA dehydrogenase: NPRO_16090.
Acetoacetyl-CoA <=> Acetyl-CoA. 2 Acetyl-CoA <=> CoA + Acetoacetyl-CoA (R00238, EC 2.3.1.9). Catalysed by acetyl-CoA C-acetyltransferase: NPRO_24980.
Acetyl-CoA <=> Pyruvate. 2 Reduced ferredoxin + Acetyl-CoA + CO2 + 2 H+ <=> 2 Oxidized ferredoxin + Pyruvate + CoA (R01196, EC 1.2.7.11). Catalysed by 2-oxoglutarate/2-oxoacid ferredoxin oxidoreductase subunit alpha: NPRO_12970; 2-oxoglutarate/2-oxoacid ferredoxin oxidoreductase subunit beta: NPRO_12960.
D-Erythrose 4-phosphate + Glycerone phosphate => Sedoheptulose 1,7-bisphosphate. Sedoheptulose 1,7-bisphosphate <=> Glycerone phosphate + D-Erythrose 4-phosphate (R01829, EC 4.1.2.13). Catalysed by fructose-bisphosphate aldolase, class I: NPRO_04530.
Pyruvate => Phosphoenolpyruvate. ATP + Pyruvate + Orthophosphate <=> AMP + Phosphoenolpyruvate + Diphosphate (R00206, EC 2.7.9.1). Catalysed by pyruvate, orthophosphate dikinase: NPRO_16280.
Glycine => L-Serine. 5,10-Methylenetetrahydrofolate + Glycine + H2O <=> Tetrahydrofolate + L-Serine (R00945, EC 2.1.2.1). Catalysed by glycine hydroxymethyltransferase: NPRO_16250.
Acetate => Acetyl-CoA. ATP + Acetate + CoA <=> AMP + Diphosphate + Acetyl-CoA (R00235, EC 6.2.1.1). Catalysed by acetyl-CoA synthetase: NPRO_06030.
Formate + Tetrahydrofolate => 10-Formyltetrahydrofolate. Tetrahydrofolate + Formate + ATP <=> ADP + Orthophosphate + 10-Formyltetrahydrofolate (R00943, EC 6.3.4.3). Catalysed by formate--tetrahydrofolate ligase: NPRO_00700.
10-Formyltetrahydrofolate => 5,10-Methenyltetrahydrofolate. 5,10-Methenyltetrahydrofolate + H2O <=> 10-Formyltetrahydrofolate + H+ (R01655, EC 3.5.4.9). Catalysed by methylenetetrahydrofolate dehydrogenase (NADP+) / methenyltetrahydrofolate cyclohydrolase: NPRO_09480.
5,10-Methenyltetrahydrofolate => 5,10-Methylenetetrahydrofolate. 5,10-Methylenetetrahydrofolate + NADP+ <=> 5,10-Methenyltetrahydrofolate + NADPH (R01220, EC 1.5.1.5). Catalysed by methylenetetrahydrofolate dehydrogenase (NADP+) / methenyltetrahydrofolate cyclohydrolase: NPRO_09480.
Propanoyl-CoA => Propenoyl-CoA. Electron-transferring flavoprotein + Propanoyl-CoA <=> Reduced electron-transferring flavoprotein + Propenoyl-CoA (R04432, EC 1.3.8.1). Catalysed by butyryl-CoA dehydrogenase: NPRO_24140.
Oxaloacetate => Phosphoenolpyruvate. ATP + Oxaloacetate <=> ADP + Phosphoenolpyruvate + CO2 (R00341, EC 4.1.1.49). Catalysed by phosphoenolpyruvate carboxykinase (ATP): NPRO_10910.
O-Acetyl-L-serine + Hydrogen sulfide => L-Cysteine. O-Acetyl-L-serine + Hydrogen sulfide <=> L-Cysteine + Acetate (R00897, EC 2.5.1.47). Catalysed by cysteine synthase: NPRO_02390.
D-Ribose 5-phosphate <=> 5-Phospho-alpha-D-ribose 1-diphosphate. ATP + D-Ribose 5-phosphate <=> AMP + 5-Phospho-alpha-D-ribose 1-diphosphate (R01049, EC 2.7.6.1). Catalysed by ribose-phosphate pyrophosphokinase: NPRO_20560.
2-Oxoglutarate <=> L-Glutamate. L-Glutamate + NADP+ + H2O <=> 2-Oxoglutarate + Ammonia + NADPH + H+ (R00248, EC 1.4.1.3). Catalysed by glutamate dehydrogenase (NAD(P)+): NPRO_03140, NPRO_12300.
2-Methylcitrate => (Z)-But-2-ene-1,2,3-tricarboxylate. 2-Methylcitrate <=> (Z)-But-2-ene-1,2,3-tricarboxylate + H2O (R04424, EC 4.2.1.79). Catalysed by 2-methylcitrate dehydratase: NPRO_00750.
Pyruvate => Acetyl-CoA. Pyruvate + CoA + NAD+ <=> Acetyl-CoA + CO2 + NADH + H+ (R00209, EC 1.2.1.104). Catalysed by pyruvate dehydrogenase E1 component subunit alpha: NPRO_13460; pyruvate dehydrogenase E1 component subunit beta: NPRO_13450; dihydrolipoyl dehydrogenase: NPRO_03600; pyruvate dehydrogenase E2 component (dihydrolipoyllysine-residue acetyltransferase): NPRO_21250, NPRO_22780.
4-Hydroxybutanoic acid <=> 4-Hydroxybutyryl-CoA. 4-Hydroxybutanoic acid + Acetyl-CoA <=> 4-Hydroxybutyryl-CoA + Acetate (R05336, EC 2.8.3.-). Catalysed by 4-hydroxybutyrate CoA-transferase: NPRO_21150.
Butanoyl-CoA => Crotonoyl-CoA. Butanoyl-CoA + FAD <=> FADH2 + Crotonoyl-CoA (R01175, EC 1.3.8.1). Catalysed by butyryl-CoA dehydrogenase: NPRO_24140.
2-Oxoglutarate => Succinyl-CoA. 2-Oxoglutarate + CoA + NAD+ <=> Succinyl-CoA + CO2 + NADH + H+ (R08549, EC 1.2.1.105). Catalysed by dihydrolipoyl dehydrogenase: NPRO_03600.
alpha-D-Glucose 6-phosphate <=> beta-D-Fructose 6-phosphate (R02740, EC 5.3.1.9). Catalysed by glucose/mannose-6-phosphate isomerase: NPRO_25480.

Other genes on the map:
NPRO_11290: methylisocitrate lyase [K03417; EC 4.1.3.30]

Modules complete in this genome:
Citrate cycle, first carbon oxidation, oxaloacetate => 2-oxoglutarate (M00010)
Glycolysis, core module involving three-carbon compounds (M00002)
PRPP biosynthesis, ribose-5P => PRPP (M00005)
Glycolysis (Embden-Meyerhof pathway), glucose => pyruvate (M00001)
Pentose phosphate pathway, non-oxidative phase, fructose-6P => ribose-5P (M00007)
Glycine cleavage system (M00621)
Pyruvate oxidation, pyruvate => acetyl-CoA (M00307)
